One subsystem of AGORA2 Streptococcus equi subsp zooepidemicus MGCS10565, a genome-scale metabolic model of Streptococcus equi subsp zooepidemicus MGCS10565, version 2.01: 9 reactions and 1 gene.

1. 1-deoxy-D-xylulose 5-phosphate synthase, EC 4.1.3.37
   Glyceraldehyde 3-phosphate + H+ + Pyruvate → CO2 + 1-deoxy-D-xylulose 5-phosphate  (cytosol)

2. 1-deoxy-D-xylulose reductoisomerase, EC 1.1.1.267
   1-deoxy-D-xylulose 5-phosphate + H+ + NADPH → 2-C-methyl-D-erythritol 4-phosphate + NADP+  (cytosol)

3. 2-C-methyl-D-erythritol 4-phosphate cytidylyltransferase, EC 2.7.7.60
   2-C-methyl-D-erythritol 4-phosphate + CTP + H+ → 4-(cytidine 5-diphospho)-2-C-methyl-D-erythritol + Diphosphate  (cytosol)

4. 4-(cytidine 5-diphospho)-2-C-methyl-D-erythritol kinase, EC 2.7.1.148
   4-(cytidine 5-diphospho)-2-C-methyl-D-erythritol + ATP → 2-phospho-4-(cytidine 5-diphospho)-2-C-methyl-D-erythritol + ADP + H+  (cytosol)
   Genes: SEZ_RS00660

5. 2-C-methyl-D-erythritol 2,4-cyclodiphosphate synthase, EC 4.6.1.12
   2-phospho-4-(cytidine 5-diphospho)-2-C-methyl-D-erythritol → 2-C-methyl-D-erythritol 2,4-cyclodiphosphate + CMP  (cytosol)

6. 2C-methyl-D-erythritol 2,4 cyclodiphosphate dehydratase, EC 1.17.7.1
   2-C-methyl-D-erythritol 2,4-cyclodiphosphate + NADH → 1-hydroxy-2-methyl-2-(E)-butenyl 4-diphosphate + H2O + NAD+  (cytosol)

7. 1-hydroxy-2-methyl-2-(E)-butenyl 4-diphosphate reductase (dmpp), EC 1.17.1.2
   1-hydroxy-2-methyl-2-(E)-butenyl 4-diphosphate + H+ + NADH → Dimethylallyl diphosphate + H2O + NAD+  (cytosol)

8. prenyl transferase, EC 2.5.1.30
   Farnesyl diphosphate + 4 Isopentenyl diphosphate → all-trans-Heptaprenyl diphosphate + 4 Diphosphate  (cytosol)

9. all-trans-Heptaprenyltransferase, EC 2.5.1.90
   all-trans-Heptaprenyl diphosphate + Isopentenyl diphosphate → all-trans-Octaprenyl diphosphate + Diphosphate  (cytosol)

Subsystem: Terpenoid backbone biosynthesis